SRR9220806.asm1 (Gibbons-Lab/2021_microbiome_course_data): Cofactor and Prosthetic Group Metabolism
Organism: an organism or community that the file does not name
18 reactions and 18 genes.
The model file names no subsystems; reactions are grouped by the subsystem or pathway that their identifiers have in BiGG, VMH, KEGG or MetaCyc, so a group may be only a fragment of its pathway.

1. Alkaline phosphatase (Dihydroneopterin) (AKP1_2)
   2-Amino-4-hydroxy-6-(erythro-1,2,3-trihydroxypropyl)dihydropteridine triphosphate + 3 H2O -> Dihydroneopterin + 2 H+ + 3 Phosphate  (cytosol)
   Genes: k141_8_18

2. 4-(cytidine 5'-diphospho)-2-C-methyl-D-erythritol kinase (CDPMEK_1)
   4-(cytidine 5'-diphospho)-2-C-methyl-D-erythritol + ATP -> 2-phospho-4-(cytidine 5'-diphospho)-2-C-methyl-D-erythritol + ADP + H+  (cytosol)
   Genes: k141_1_6

3. Dephospho-CoA kinase (DPCOAK_1)
   ATP + Dephospho-CoA -> ADP + CoA + H+  (cytosol)
   Genes: k141_18_367

4. ATP:GTP 3'-diphosphotransferase (GTPDPK_1), EC 2.7.6.5
   ATP + GTP -> AMP + Guanosine 3'-diphosphate 5'-triphosphate + H+  (cytosol)
   Genes: k141_15_18 or k141_16_16

5. Hydroxymethylpyrimidine kinase (ATP) (HMPK1_1)
   4-Amino-5-hydroxymethyl-2-methylpyrimidine + ATP -> 4-Amino-2-methyl-5-phosphomethylpyrimidine + ADP + H+  (cytosol)
   Genes: k141_16_139

6. Lipoate-ATP adenylate transferase (LIPATPT_2)
   ATP + H+ + Lipoate -> Lipoyl-AMP + Diphosphate  (cytosol)
   Genes: k141_12_50

7. NAD kinase (NADK_1)
   ATP + NAD+ -> ADP + NADP+ + H+  (cytosol)
   Genes: k141_18_93

8. Phosphopantothenate-cysteine ligase (PPNCL2_1)
   D-4'-Phosphopantothenate + CTP + L-Cysteine -> N-((R)-4-Phosphopantothenoyl)-L-cysteine + CMP + Diphosphate + H+  (cytosol)
   Genes: k141_18_590

9. Pyridoxal kinase (PYDXK_1)
   ATP + Pyridoxal -> ADP + Pyridoxal 5'-phosphate + H+  (cytosol)
   Genes: k141_16_139

10. Riboflavin kinase (RBFK_1)
   ATP + Riboflavin C17H20N4O6 -> ADP + FMN C17H19N4O9P + H+  (cytosol)
   Genes: k141_13_51

11. FMN adenylyltransferase (FMNAT_1)
   ATP + FMN C17H19N4O9P + H+ -> FAD + Diphosphate  (cytosol)
   Genes: k141_13_51

12. Staphyloferrin A Mediated Iron Acquisition (SMIA1)
   Fe2+ + Staphyloferrin A <-> Iron bound extracellular staphyloferrin A  (extracellular space)
   Genes: k141_18_371

13. Staphyloferrin B Mediated Iron Acquisition (SMIB1)
   Fe2+ + Staphyloferrin B <-> Iron bound extracellular staphyloferrin B  (extracellular space)
   Genes: k141_18_371

14. Hydrogen peroxide reductase (thioredoxin) (THIORDXi), EC 1.11.1.15, 1.11.1.16
   Hydrogen peroxide + Reduced thioredoxin -> 2 H2O + Oxidized thioredoxin  (cytosol)
   Genes: k141_10_26 or k141_12_59 or k141_18_104 or (k141_10_25 and k141_10_26) or (k141_10_26 and k141_12_59)

15. Thiazole phosphate synthesis (THZPSN_1)
   ATP + L-Cysteine + 1-deoxy-D-xylulose 5-phosphate + L-Tyrosine -> 4-Hydroxy-benzyl alcohol + 4-Methyl-5-(2-phosphoethyl)-thiazole + L-Alanine + AMP + CO2 + H2O + Diphosphate + H+  (cytosol)
   Genes: k141_16_48

16. Glycine-cleavage complex (GCCa_1)
   GcvH N6-(lipoyl)lysine + Glycine + H+ -> CO2 + S-Aminomethyldihydrolipoylprotein (gcvH)  (cytosol)
   Genes: k141_12_55

17. Glycine cleavage complex (GCCb_1)
   S-Aminomethyldihydrolipoylprotein (gcvH) + 5,6,7,8-Tetrahydrofolate -> Dihydrolipolprotein (gcvH) + 5,10-Methylenetetrahydrofolate + Ammonium  (cytosol)
   Genes: k141_12_55

18. Glycine-cleavage complex (GCCc_1)
   Dihydrolipolprotein (gcvH) + NAD+ <-> GcvH N6-(lipoyl)lysine + H+ + NADH  (cytosol)
   Genes: k141_12_55 and k141_18_61